Glutamate metabolism in Escherichia coli P0304816 8
Subsystem of AGORA2 Escherichia coli P0304816 8, a genome-scale metabolic model of Escherichia coli P0304816 8, version 2.01. It holds 11 reactions and 19 genes.

1. glutamate racemase (GLUR), EC 5.1.1.3
   D-Glutamate <=> L-glutamate  (cytosol)
   Genes: 1116184.3.4258.peg
   MetaNetX MNXR31606

2. 4-aminobutyrate transaminase (ABTAr), EC 2.6.1.19
   4-Aminobutanoate + 2-Oxoglutarate <=> L-glutamate + Succinic semialdehyde  (cytosol)
   Genes: ECP03048168_RS07395 or ECP03048168_RS13940
   MetaNetX MNXR30569

3. L-Alanine Transaminase (ALATA_L), EC 2.6.1.2
   2-Oxoglutarate + L-alanine <=> L-glutamate + Pyruvate  (cytosol)
   Genes: 1116184.3.2409.peg
   Rhea 19456; KEGG R00258; MetaNetX MNXR95698

4. Glutamine Synthetase (GLNS), EC 6.3.1.2
   ATP + L-glutamate + Ammonium => ADP + L-glutamine + H+ + phosphate  (cytosol)
   Genes: 1116184.3.4149_18.peg
   Rhea 16172; KEGG R00253; MetaNetX MNXR100024

5. glutaminase (GLUN), EC 1.4.1.13, 1.4.7.1, 3.5.1.2, 3.5.1.38, 4.3.3.6, 6.3.4.2, 6.3.5.2, 6.3.5.4, 6.3.5.5
   L-glutamine + H2O => L-glutamate + Ammonium  (cytosol)
   Genes: 1116184.3.3703.peg or 1116184.3.497.peg
   Rhea 15892; KEGG R00256; MetaNetX MNXR100030

6. Glutamate Decarboxylase (GLUDC), EC 4.1.1.15
   L-glutamate + H+ => 4-Aminobutanoate + CO2  (cytosol)
   Genes: ECP03048168_RS18630 or ECP03048168_RS19145 or ECP03048168_RS08035
   Rhea 17788; KEGG R00261; MetaNetX MNXR95942

7. glutamate dehydrogenase (NADP) (GLUDy), EC 1.4.1.4
   L-glutamate + H2O + NADP+ <=> 2-Oxoglutarate + H+ + NADPH + Ammonium  (cytosol)
   Genes: 1116184.3.1828_8.peg
   MetaNetX MNXR82980

8. L-Glutamate:NADP+ oxidoreductase (transaminating) (GLUOX), EC 1.4.1.13
   2 L-glutamate + NADP+ <=> 2-Oxoglutarate + L-glutamine + H+ + NADPH  (cytosol)
   Genes: (ECP03048168_RS13840 or ECP03048168_RS17290) and ECP03048168_RS17285
   MetaNetX MNXR31609

9. glutamate synthase (NADH2) (GLUSx), EC 1.4.1.13
   2-Oxoglutarate + L-glutamine + H+ + NADH => 2 L-glutamate + NAD+  (cytosol)
   Genes: 1116184.3.2565_2.peg or 1116184.3.3049_2.peg or 1116184.3.3405_1.peg or 1116184.3.3406_2.peg
   MetaNetX MNXR31608

10. 1-pyrroline-5-carboxylate dehydrogenase (P5CD), EC 1.5.1.12
   1-Pyrroline-5-carboxylate + 2 H2O + NAD+ => L-glutamate + H+ + NADH  (cytosol)
   Genes: ECP03048168_RS05490
   MetaNetX MNXR69619

11. 1-pyrroline-5-carboxylate dehydrogenase (PUTA3), EC 1.5.1.12
   L-Glutamate 5-semialdehyde + H2O + NAD+ => L-glutamate + 2 H+ + NADH  (cytosol)
   Genes: ECP03048168_RS05490
   MetaNetX MNXR32297